Cardiolipin Biosynthesis CL(10:0/22:0/i-24:0/i-24:0) (SMP0179129, PW180821)

Organism: Homo sapiens
Category: Metabolite Pathway / Metabolic

Summary
Cardiolipin (CL) is an important component of the inner mitochondrial membrane where it constitutes about 20% of the total lipid composition. It is essential for the optimal function of numerous enzymes that are involved in mitochondrial energy metabolism (Wikipedia). Cardiolipin biosynthesis occurs mainly in the mitochondria, but there also exists an alternative synthesis route for CDP-diacylglycerol that takes place in the endoplasmic reticulum. This second route may supplement this pathway. All membrane-localized enzymes are coloured dark green in the image. First, dihydroxyacetone phosphate (or glycerone phosphate) from glycolysis is used by the cytosolic enzyme glycerol-3-phosphate dehydrogenase [NAD(+)] to synthesize sn-glycerol 3-phosphate. Second, the mitochondrial outer membrane enzyme glycerol-3-phosphate acyltransferase esterifies an acyl-group to the sn-1 position of sn-glycerol 3-phosphate to form 1-acyl-sn-glycerol 3-phosphate (lysophosphatidic acid or LPA). Third, the enzyme 1-acyl-sn-glycerol-3-phosphate acyltransferase converts LPA into phosphatidic acid (PA or 1,2-diacyl-sn-glycerol 3-phosphate) by esterifying an acyl-group to the sn-2 position of the glycerol backbone. PA is then transferred to the inner mitochondrial membrane to continue cardiolipin synthesis. Fourth, magnesium-dependent phosphatidate cytidylyltransferase catalyzes the conversion of PA into CDP-diacylglycerol. Fifth, CDP-diacylglycerol--glycerol-3-phosphate 3-phosphatidyltransferase synthesizes phosphatidylglycerophosphate (PGP). Sixth, phosphatidylglycerophosphatase and protein-tyrosine phosphatase dephosphorylates PGP to form phosphatidylglycerol (PG). Last, cardiolipin synthase catalyzes the synthesis of cardiolipin by transferring a phosphatidyl group from a second CDP-diacylglycerol to PG. It requires a divalent metal cation cofactor.

Reactions among these elements
1. Dihydroxyacetone phosphate + NADH => Glycerol 3-phosphate + NAD; catalyst: Glycerol-3-phosphate dehydrogenase [NAD(+)], cytoplasmic (GPD1)
2. Decanoyl-CoA + Glycerol 3-phosphate => Coenzyme A + LysoPA(10:0/0:0); catalyst: Glycerol-3-phosphate acyltransferase (GPAM), glycerol-3-phosphate acyltransferase
3. LysoPA(10:0/0:0) + Docosanoyl-CoA => Coenzyme A + PA(10:0/22:0); catalyst: 1-Acyl-sn-glycerol-3-phosphate acyltransferase epsilon

Proteins
Glycerol-3-phosphate dehydrogenase [NAD(+)], cytoplasmic (GPD1, P21695); 1-Acyl-sn-glycerol-3-phosphate acyltransferase epsilon (AGPAT5, Q9NUQ2); Phosphatidate cytidylyltransferase 2 (CDS2, O95674); CDP-diacylglycerol--glycerol-3-phosphate 3-phosphatidyltransferase, mitochondrial (PGS1, Q32NB8); Phosphatidylglycerophosphatase and protein-tyrosine phosphatase 1 (PTPMT1, Q8WUK0); Cardiolipin synthase (CRLS1, Q9UJA2); Glycerol-3-phosphate acyltransferase

Genes in the diagram
GPAM

Metabolites
CDP-DG(10:0/22:0); CDP-DG(i-24:0/i-24:0); Coenzyme A; Cytidine monophosphate; Cytidine triphosphate; Decanoyl-CoA; Dihydroxyacetone phosphate; Docosanoyl-CoA; Glycerol 3-phosphate; Hydrogen Ion; LysoPA(10:0/0:0); NAD; NADH; PA(10:0/22:0); PG(16:0/16:0); PGP(10:0/22:0); Phosphate; Pyrophosphate; Water

References
PMID 16678169, PMID 21173190, PMID 22409430, PMID 18238778, PMID 16460752, PMID 24549054, PMID 7772607, PMID 14702039, PMID 17974005